SRR9220025.asm1 (Gibbons-Lab/2021_microbiome_course_data): Cofactor and Prosthetic Group Biosynthesis
Organism: an organism or community that the file does not name
97 reactions and 69 genes.
The model file names no subsystems; reactions are grouped by the subsystem or pathway that their identifiers have in BiGG, VMH, KEGG or MetaCyc, so a group may be only a fragment of its pathway.

1. 4-amino-4-deoxychorismate synthase (ADCS), EC 2.6.1.85
   Chorismate + L-Glutamine -> 4-amino-4-deoxychorismate + L-Glutamate  (cytosol)
   Genes: k141_50_184

2. 4-aminobenzoate synthase (ADCL), EC 4.1.3.38
   4-amino-4-deoxychorismate -> 4-Aminobenzoate + H+ + Pyruvate  (cytosol)
   Genes: k141_35_110

3. 1-deoxy-D-xylulose 5-phosphate synthase (DXPS), EC 2.2.1.7
   Glyceraldehyde 3-phosphate + H+ + Pyruvate -> CO2 + 1-deoxy-D-xylulose 5-phosphate  (cytosol)
   Genes: k141_50_210

4. 1-deoxy-D-xylulose reductoisomerase (DXPRIi), EC 1.1.1.267
   1-deoxy-D-xylulose 5-phosphate + H+ + NADPH -> 2-C-methyl-D-erythritol 4-phosphate + NADP+  (cytosol)

5. 2-C-methyl-D-erythritol 4-phosphate cytidylyltransferase (MEPCT), EC 2.7.7.60
   2-C-methyl-D-erythritol 4-phosphate + CTP + H+ -> 4-(cytidine 5'-diphospho)-2-C-methyl-D-erythritol + Diphosphate  (cytosol)
   Genes: k141_35_101

6. 4-(cytidine 5'-diphospho)-2-C-methyl-D-erythritol kinase (CDPMEK), EC 2.7.1.148
   4-(cytidine 5'-diphospho)-2-C-methyl-D-erythritol + ATP -> 2-phospho-4-(cytidine 5'-diphospho)-2-C-methyl-D-erythritol + ADP + H+  (cytosol)
   Genes: k141_14_92

7. 2-C-methyl-D-erythritol 2,4-cyclodiphosphate synthase (MECDPS), EC 4.6.1.12
   2-phospho-4-(cytidine 5'-diphospho)-2-C-methyl-D-erythritol -> 2-C-methyl-D-erythritol 2,4-cyclodiphosphate + CMP  (cytosol)

8. Thiazole phosphate synthesis (THZPSN)
   ATP + L-Cysteine + 1-deoxy-D-xylulose 5-phosphate + L-Tyrosine -> 4-Hydroxy-benzyl alcohol + 4-Methyl-5-(2-phosphoethyl)-thiazole + L-Alanine + AMP + CO2 + H2O + H+ + Diphosphate  (cytosol)
   Genes: k141_10_111 or k141_47_11 or k141_4_107

9. Thiamine-phosphate diphosphorylase (TMPPP), EC 2.5.1.3
   2-Methyl-4-amino-5-hydroxymethylpyrimidine diphosphate + 4-Methyl-5-(2-phosphoethyl)-thiazole + H+ -> Diphosphate + Thiamin monophosphate  (cytosol)
   Genes: k141_52_6 or k141_52_8

10. Alanine transaminase (ALATA_L2)
   L-Alanine + Pyridoxal 5'-phosphate -> Pyridoxamine 5'-phosphate + Pyruvate  (cytosol)
   Genes: k141_10_92

11. Hypothetical enyme (HYPOE), EC 3.1.3.74
   H2O + Pyridoxamine 5'-phosphate -> Phosphate + Pyridoxamine  (cytosol)

12. Pyridoxamine kinase (PYDAMK), EC 2.7.1.35
   ATP + Pyridoxamine -> ADP + H+ + Pyridoxamine 5'-phosphate  (cytosol)
   Genes: k141_52_33

13. Pyridoxamine 5'-phosphate oxidase (PYAM5PO), EC 1.4.3.5
   H2O + O2 + Pyridoxamine 5'-phosphate -> Hydrogen peroxide + Ammonium + Pyridoxal 5'-phosphate  (cytosol)

14. D-alanine transaminase (ALATA_D2)
   D-Alanine + Pyridoxal 5'-phosphate -> Pyridoxamine 5'-phosphate + Pyruvate  (cytosol)
   Genes: k141_10_92

15. Pyridoxal 5-phosphate phosphatase (PYDXPP), EC 3.1.3.74
   H2O + Pyridoxal 5'-phosphate -> Phosphate + Pyridoxal  (cytosol)
   Genes: k141_40_46 or k141_50_233 or k141_53_27

16. Pyridoxal kinase (PYDXK), EC 2.7.1.35
   ATP + Pyridoxal -> ADP + H+ + Pyridoxal 5'-phosphate  (cytosol)
   Genes: k141_52_33

17. Pyridoxal 5-phosphate synthase (PYDXS), EC 4.3.3.6
   Glyceraldehyde 3-phosphate + L-Glutamine + D-Ribulose 5-phosphate <-> L-Glutamate + 3 H2O + H+ + Phosphate + Pyridoxal 5'-phosphate  (cytosol)

18. Dihydrofolate synthase (DHFS), EC 6.3.2.12, 6.3.2.17
   ATP + Dihydropteroate + L-Glutamate -> ADP + 7,8-Dihydrofolate + H+ + Phosphate  (cytosol)
   Genes: k141_47_15

19. Dihydrofolate reductase (DHFR), EC 1.5.1.3
   7,8-Dihydrofolate + H+ + NADPH <-> NADP+ + 5,6,7,8-Tetrahydrofolate  (cytosol)
   Genes: k141_39_92 or k141_52_105 or k141_52_106 or k141_7_18

20. Glutamyl-tRNA synthetase (GLUTRS), EC 6.1.1.17, 6.1.1.24
   ATP + L-Glutamate + TRNA (Glu) -> AMP + L-Glutamyl-tRNA(Glu) + Diphosphate  (cytosol)
   Genes: k141_14_71

21. Glutamyl-tRNA reductase (GLUTRR), EC 1.2.1.70
   L-Glutamyl-tRNA(Glu) + H+ + NADPH -> L-Glutamate 1-semialdehyde + NADP+ + TRNA (Glu)  (cytosol)

22. GSEALD
   L-Glutamate 1-semialdehyde + H2O + NADP+ -> L-Glutamate + 2 H+ + NADPH  (cytosol)

23. Glutamate-1-semialdehyde aminotransferase (G1SAT), EC 5.4.3.8
   L-Glutamate 1-semialdehyde <-> 5-Amino-4-oxopentanoate  (cytosol)

24. Biotin synthase (ala-L producing) (BTS2)
   L-Cysteine + Dethiobiotin <-> L-Alanine + Biotin + 2 H+  (cytosol)
   Genes: k141_62_1

25. Biotin synthase (BTS3r), EC 2.8.1.6
   Dethiobiotin + 2 Sulfur <-> Biotin + Hydrogen sulfide  (cytosol)
   Genes: k141_62_1

26. Aspartate 1-decarboxylase (ASP1DC), EC 4.1.1.11, 4.1.1.15
   L-Aspartate + H+ -> Beta-Alanine + CO2  (cytosol)
   Genes: k141_65_95

27. Pantothenate synthase (PANTS), EC 6.3.2.1
   Beta-Alanine + ATP + (R)-Pantoate -> AMP + H+ + (R)-Pantothenate + Diphosphate  (cytosol)
   Genes: k141_52_82

28. Pantothenate kinase (PNTK), EC 2.7.1.33
   ATP + (R)-Pantothenate -> D-4'-Phosphopantothenate + ADP + H+  (cytosol)
   Genes: k141_53_108

29. Phosphopantothenate-cysteine ligase (PPNCL2), EC 6.3.2.5
   D-4'-Phosphopantothenate + CTP + L-Cysteine -> N-((R)-4-Phosphopantothenoyl)-L-cysteine + CMP + H+ + Diphosphate  (cytosol)
   Genes: k141_40_64

30. Phosphopantothenoylcysteine decarboxylase (PPCDC), EC 4.1.1.36
   N-((R)-4-Phosphopantothenoyl)-L-cysteine + H+ -> CO2 + Pantetheine 4'-phosphate  (cytosol)
   Genes: k141_40_64

31. Pantetheine-phosphate adenylyltransferase (PTPATi), EC 2.7.7.3
   ATP + H+ + Pantetheine 4'-phosphate -> Dephospho-CoA + Diphosphate  (cytosol)
   Genes: k141_29_18

32. Dephospho-CoA kinase (DPCOAK), EC 2.7.1.24
   ATP + Dephospho-CoA -> ADP + CoA + H+  (cytosol)
   Genes: k141_17_81

33. Biotin synthase (BTS4), EC 2.8.1.6
   S-Adenosyl-L-methionine + Dethiobiotin + Sulfur -> Biotin + 5'-Deoxyadenosine + H+ + L-Methionine  (cytosol)
   Genes: k141_62_1

34. 5'-deoxyadenosine nuclosidase (5DOAN)
   5'-Deoxyadenosine + H2O -> 5'-deoxyribose + Adenine  (cytosol)
   Genes: k141_62_5

35. 3,4-Dihydroxy-2-butanone-4-phosphate synthase (DB4PS), EC 4.1.99.12
   D-Ribulose 5-phosphate -> 3,4-dihydroxy-2-butanone 4-phosphate + Formate  (cytosol)
   Genes: k141_4_61

36. Riboflavin synthase (RBFSa), EC 2.5.1.78, 2.5.1.9
   4-(1-D-Ribitylamino)-5-aminouracil + 3,4-dihydroxy-2-butanone 4-phosphate -> 6,7-Dimethyl-8-(1-D-ribityl)lumazine + 2 H2O + Phosphate  (cytosol)
   Genes: k141_4_60 or k141_4_62 or (k141_4_60 and k141_4_62)

37. Riboflavin synthase (RBFSb), EC 2.5.1.9
   2 6,7-Dimethyl-8-(1-D-ribityl)lumazine -> 4-(1-D-Ribitylamino)-5-aminouracil + Riboflavin C17H20N4O6  (cytosol)
   Genes: k141_4_60 or k141_4_62 or (k141_4_60 and k141_4_62)

38. Flavin reductase (FLVR), EC 1.5.1.30, 1.5.1.41
   H+ + NADPH + Riboflavin C17H20N4O6 -> NADP+ + Reduced riboflavin  (cytosol)
   Genes: k141_9_17

39. Riboflavin kinase (RBFK), EC 2.7.1.26
   ATP + Riboflavin C17H20N4O6 -> ADP + FMN C17H19N4O9P + H+  (cytosol)
   Genes: k141_39_37

40. FMN adenylyltransferase (FMNAT), EC 2.7.7.2
   ATP + FMN C17H19N4O9P + H+ -> FAD + Diphosphate  (cytosol)
   Genes: k141_39_37

41. FMN reductase (FMNRx), EC 1.5.1.-, 1.5.1.36, 1.5.1.39, 1.5.1.41, 1.5.1.42
   FMN C17H19N4O9P + H+ + NADH -> Reduced FMN + NAD+  (cytosol)
   Genes: k141_30_73

42. 1-hydroxy-2-methyl-2-(E)-butenyl 4-diphosphate reductase (dmpp) (DMPPS), EC 1.17.1.2
   1-hydroxy-2-methyl-2-(E)-butenyl 4-diphosphate + H+ + NADH -> Dimethylallyl diphosphate + H2O + NAD+  (cytosol)
   Genes: k141_52_83

43. Dimethylallyltranstransferase (DMATT), EC 2.5.1.1
   Dimethylallyl diphosphate + Isopentenyl diphosphate -> Geranyl diphosphate + Diphosphate  (cytosol)
   Genes: k141_14_16 or k141_35_40

44. Geranyltranstransferase (GRTT), EC 2.5.1.10
   Geranyl diphosphate + Isopentenyl diphosphate -> Farnesyl diphosphate + Diphosphate  (cytosol)
   Genes: k141_14_16 or k141_35_40 or k141_39_52

45. Octaprenyl pyrophosphate synthase (OCTDPS), EC 2.5.1.90
   Farnesyl diphosphate + 5 Isopentenyl diphosphate -> All-trans-Octaprenyl diphosphate + 5 Diphosphate  (cytosol)
   Genes: k141_14_16

46. Undecaprenyl diphosphate synthase (UDCPDPS), EC 2.5.1.31
   Farnesyl diphosphate + 8 Isopentenyl diphosphate + H+ -> 8 Diphosphate + Undecaprenyl diphosphate  (cytosol)
   Genes: k141_39_52 or (k141_14_16 and k141_39_52)

47. Isopentenyl-diphosphate D-isomerase (IPDDI), EC 5.3.3.2
   Isopentenyl diphosphate <-> Dimethylallyl diphosphate  (cytosol)
   Genes: k141_65_57

48. DTBTST
   2 S-Adenosyl-L-methionine + Dethiobiotin + Sulfur -> Biotin + 2 5'-Deoxyadenosine + 2 L-Methionine  (cytosol)
   Genes: k141_62_1

49. GDP diphosphokinase (GDPDPK), EC 2.7.6.5
   ATP + GDP -> AMP + H+ + Guanosine 3',5'-bis(diphosphate)  (cytosol)
   Genes: k141_46_44 or k141_62_63

50. Guanosine-3',5'-bis(diphosphate) 3'-diphosphatase (PPGPPDP), EC 3.1.7.2
   H2O + Guanosine 3',5'-bis(diphosphate) -> GDP + Diphosphate  (cytosol)
   Genes: k141_46_44 or k141_62_63

51. Glutathione oxidoreductase (GTHOr), EC 1.8.1.7
   Oxidized glutathione + H+ + NADPH <-> 2 Reduced glutathione + NADP+  (cytosol)
   Genes: k141_25_5 or k141_52_158

52. Glutathione hydralase (periplasmic) (GTHRDHpp), EC 3.4.19.13
   Reduced glutathione + H2O -> Cys Gly + L-Glutamate  (periplasm)

53. GTP cyclohydrolase I (GTPCI), EC 3.5.4.16
   GTP + H2O -> 2-Amino-4-hydroxy-6-(erythro-1,2,3-trihydroxypropyl)dihydropteridine triphosphate + Formate + H+  (cytosol)

54. Dihydroneopterin triphosphate pyrophosphatase (DNTPPA), EC 3.6.1.67
   2-Amino-4-hydroxy-6-(erythro-1,2,3-trihydroxypropyl)dihydropteridine triphosphate + H2O -> Dihydroneopterin monophosphate + H+ + Diphosphate  (cytosol)
   Genes: k141_37_80 or k141_52_80 or k141_65_30 or k141_9_136

55. Dihydroneopterin monophosphate dephosphorylase (DNMPPA), EC 3.6.1.-
   Dihydroneopterin monophosphate + H2O -> Dihydroneopterin + Phosphate  (cytosol)
   Genes: k141_52_80 or k141_65_30 or k141_9_136

56. GTP cyclohydrolase II (25drapp) (GTPCII2), EC 3.5.4.25
   GTP + 3 H2O -> 2,5-Diamino-6-(ribosylamino)-4-(3H)-pyrimidinone 5'-phosphate + Formate + 2 H+ + Diphosphate  (cytosol)
   Genes: k141_4_61

57. Diaminohydroxyphosphoribosylaminopryrimidine deaminase (25drapp) (DHPPDA2), EC 3.5.4.26
   2,5-Diamino-6-(ribosylamino)-4-(3H)-pyrimidinone 5'-phosphate + H2O + H+ -> 5-Amino-6-(5'-phosphoribosylamino)uracil + Ammonium  (cytosol)
   Genes: k141_4_63

58. 5-amino-6-(5-phosphoribosylamino)uracil reductase (APRAUR), EC 1.1.1.193
   5-Amino-6-(5'-phosphoribosylamino)uracil + H+ + NADPH -> 5-Amino-6-(5'-phosphoribitylamino)uracil + NADP+  (cytosol)
   Genes: k141_4_63

59. Pyrimidine phosphatase (PMDPHT), EC 3.1.3.-, 3.1.3.104
   5-Amino-6-(5'-phosphoribitylamino)uracil + H2O -> 4-(1-D-Ribitylamino)-5-aminouracil + Phosphate  (cytosol)
   Genes: k141_53_27 or (k141_4_60 and k141_4_62)

60. GTP diphosphokinase (GTPDPK), EC 2.7.6.5
   ATP + GTP -> AMP + Guanosine 3'-diphosphate 5'-triphosphate + H+  (cytosol)
   Genes: k141_46_44 or k141_62_63

61. Guanosine 3'-diphosphate 5'-triphosphate 3'-diphosphatase (GDPTPDP), EC 3.1.7.2
   Guanosine 3'-diphosphate 5'-triphosphate + H2O -> GTP + Diphosphate  (cytosol)
   Genes: k141_62_63

62. Hydroxyethylthiazole kinase (HETZK), EC 2.7.1.50
   4-Methyl-5-(2-hydroxyethyl)-thiazole + ATP -> 4-Methyl-5-(2-phosphoethyl)-thiazole + ADP + H+  (cytosol)
   Genes: k141_52_6 or k141_52_7

63. Hydroxymethylpyrimidine kinase (ATP) (HMPK1), EC 2.7.1.49
   4-Amino-5-hydroxymethyl-2-methylpyrimidine + ATP -> 4-Amino-2-methyl-5-phosphomethylpyrimidine + ADP + H+  (cytosol)
   Genes: k141_50_132 or k141_52_33 or k141_52_8

64. Phosphomethylpyrimidine kinase (PMPK), EC 2.7.4.7
   4-Amino-2-methyl-5-phosphomethylpyrimidine + ATP -> 2-Methyl-4-amino-5-hydroxymethylpyrimidine diphosphate + ADP  (cytosol)
   Genes: k141_37_72 or k141_50_132 or k141_52_33 or k141_52_8

65. 2-Methyl-4-amino-5-hydroxymethylpyrimidine diphosphatase (2MAHMP)
   2-Methyl-4-amino-5-hydroxymethylpyrimidine diphosphate + H2O -> 4-Amino-2-methyl-5-phosphomethylpyrimidine + H+ + Phosphate  (cytosol)
   Genes: k141_50_233 or k141_53_27

66. Isochorismate synthase (ICHORS), EC 5.4.4.2
   Chorismate <-> Isochorismate  (cytosol)
   Genes: k141_50_183 or k141_50_184

67. Isochorismatase (ICHORT), EC 3.3.2.1
   H2O + Isochorismate -> 2,3-Dihydro-2,3-dihydroxybenzoate + Pyruvate  (cytosol)

68. 2,3-dihydro-2,3-dihydroxybenzoate dehydrogenase (DHBD), EC 1.3.1.28
   2,3-Dihydro-2,3-dihydroxybenzoate + NAD+ <-> 2,3-Dihydroxybenzoate + H+ + NADH  (cytosol)
   Genes: k141_7_18

69. 2-succinyl-5-enolpyruvyl-6-hydroxy-3-cyclohexene-1-carboxylate synthase (SEPHCHCS), EC 2.2.1.9
   2-Oxoglutarate + H+ + Isochorismate -> 2-succinyl-5-enolpyruvyl-6-hydroxy-3-cyclohexene-1-carboxylate + CO2  (cytosol)
   Genes: k141_50_183

70. 2-succinyl-6-hydroxy-2,4-cyclohexadiene 1-carboxylate synthase (SHCHCS3), EC 4.2.99.20
   2-succinyl-5-enolpyruvyl-6-hydroxy-3-cyclohexene-1-carboxylate -> 2-Succinyl-6-hydroxy-2,4-cyclohexadiene-1-carboxylate + Pyruvate  (cytosol)
   Genes: k141_50_183

71. O-succinylbenzoate-CoA synthase (SUCBZS), EC 4.2.1.113
   2-Succinyl-6-hydroxy-2,4-cyclohexadiene-1-carboxylate -> H2O + O-Succinylbenzoate  (cytosol)
   Genes: k141_50_181

72. O-succinylbenzoate-CoA ligase (SUCBZL), EC 6.2.1.26
   ATP + CoA + O-Succinylbenzoate -> AMP + Diphosphate + O-Succinylbenzoyl-CoA  (cytosol)
   Genes: k141_50_186

73. 1,4-dihydroxy-2-napthoyl-CoA synthase (DHNCOAS)
   H+ + O-Succinylbenzoyl-CoA -> 1,4-dihydroxy-2-napthoyl-CoA + H2O  (cytosol)
   Genes: k141_50_188

74. 1,4-dihydroxy-2-napthoyl-CoA thioesterase (DHNCOAT)
   1,4-dihydroxy-2-napthoyl-CoA + H2O -> CoA + 1,4-Dihydroxy-2-naphthoate + H+  (cytosol)

75. Naphthoate synthase (NPHS), EC 4.1.3.36
   O-Succinylbenzoyl-CoA -> CoA + 1,4-Dihydroxy-2-naphthoate  (cytosol)
   Genes: k141_50_188

76. 2-succinyl-6-hydroxy-2,4-cyclohexadiene 1-carboxylate synthase (SHCHCS2)
   Isochorismate + Succinate semialdehyde-thiamin diphosphate anion -> 2-Succinyl-6-hydroxy-2,4-cyclohexadiene-1-carboxylate + Pyruvate + Thiamine diphosphate  (cytosol)
   Genes: k141_50_183

77. 2-oxoglutarate decarboxylase (OXGDC2), EC 4.1.1.71
   2-Oxoglutarate + H+ + Thiamine diphosphate -> CO2 + Succinate semialdehyde-thiamin diphosphate anion  (cytosol)
   Genes: k141_50_183

78. Thiamin pyrophosphatase (TDP), EC 3.6.1.-, 3.6.1.15
   H2O + Thiamine diphosphate -> H+ + Phosphate + Thiamin monophosphate  (cytosol)
   Genes: k141_50_23

79. 1-hydroxy-2-methyl-2-(E)-butenyl 4-diphosphate reductase (ipdp) (IPDPS), EC 1.17.1.2
   1-hydroxy-2-methyl-2-(E)-butenyl 4-diphosphate + H+ + NADH -> H2O + Isopentenyl diphosphate + NAD+  (cytosol)
   Genes: k141_52_83

80. Lipoate-ATP adenylate transferase (LIPATPT), EC 2.7.7.63, 6.3.1.20
   ATP + Lipoate + H+ -> Lipoyl-AMP + Diphosphate  (cytosol)
   Genes: k141_52_113

81. Lipoyl-adenylate protein ligase (LIPAMPL)
   Lipoyl-AMP -> AMP + Lipoate (protein bound)  (cytosol)
   Genes: k141_35_16 or k141_52_113

82. L threonine kinase (LTHRK), EC 2.7.1.177
   ATP + L-Threonine -> ADP + H+ + L-Threonine O-3-phosphate  (cytosol)
   Genes: k141_14_112

83. 3-methyl-2-oxobutanoate hydroxymethyltransferase (MOHMT), EC 2.1.2.11
   3-Methyl-2-oxobutanoate + H2O + 5,10-Methylenetetrahydrofolate -> 2-Dehydropantoate + 5,6,7,8-Tetrahydrofolate  (cytosol)

84. 2-dehydropantoate 2-reductase (DPR), EC 1.1.1.169
   2-Dehydropantoate + H+ + NADPH -> NADP+ + (R)-Pantoate  (cytosol)
   Genes: k141_55_46

85. NAD diphosphatase (NADDP), EC 3.6.1.22, 3.6.1.9
   H2O + NAD+ -> AMP + 2 H+ + NMN  (cytosol)
   Genes: k141_17_29

86. Nicotinamide-nucleotide adenylyltransferase (NMNAT), EC 2.7.7.1, 2.7.7.18
   ATP + H+ + NMN -> NAD+ + Diphosphate  (cytosol)
   Genes: k141_7_32

87. Nicotinamide-nucleotide amidase (NMNDA), EC 3.5.1.42
   H2O + NMN -> Ammonium + Nicotinate D-ribonucleotide  (cytosol)
   Genes: k141_14_85

88. NAD kinase (NADK), EC 2.7.1.23
   ATP + NAD+ -> ADP + H+ + NADP+  (cytosol)
   Genes: k141_46_45

89. NAD nucleosidase (NADN), EC 3.2.2.5, 3.2.2.6, 3.5.1.-
   H2O + NAD+ -> ADPribose + H+ + Nicotinamide  (cytosol)

90. Nicotinamidase (NNAM), EC 3.5.1.19
   H2O + Nicotinamide -> Nicotinate + Ammonium  (cytosol)
   Genes: k141_46_41 or k141_62_4

91. Nicotinic acid mononucleotide pyrophosphorylase (NAMNPP), EC 6.3.4.21
   ATP + H2O + Nicotinate + 5-Phospho-alpha-D-ribose 1-diphosphate -> ADP + Nicotinate D-ribonucleotide + Phosphate + Diphosphate  (cytosol)
   Genes: k141_10_49

92. NAD synthase (nh3) (NADS1), EC 6.3.1.5, 6.3.5.1
   ATP + Deamino-NAD+ + Ammonium -> AMP + H+ + NAD+ + Diphosphate  (cytosol)
   Genes: k141_10_50

93. PNCDC, EC 4.1.1.30
   H+ + N-Pantothenoylcysteine -> CO2 + Pantetheine  (cytosol)
   Genes: k141_53_108

94. Quinolinate synthase (QULNS), EC 2.5.1.72
   Dihydroxyacetone phosphate + Iminoaspartate -> 2 H2O + Phosphate + Quinolinate  (cytosol)

95. Nicotinate-nucleotide diphosphorylase (carboxylating) (NNDPR), EC 2.4.2.19
   2 H+ + 5-Phospho-alpha-D-ribose 1-diphosphate + Quinolinate -> CO2 + Nicotinate D-ribonucleotide + Diphosphate  (cytosol)

96. Pyridoxine 5-phosphate phosphatase (PDXPP), EC 3.1.3.74
   H2O + Pyridoxine 5'-phosphate -> Phosphate + Pyridoxine  (cytosol)
   Genes: k141_40_46

97. Pyridoxine kinase (PYDXNK), EC 2.7.1.35
   ATP + Pyridoxine -> ADP + H+ + Pyridoxine 5'-phosphate  (cytosol)
   Genes: k141_52_33